A KEGG organism pathway
Organism: Bdellovibrio sp. qaytius (Prokaryotes > Bacteria > Bdellovibrionota > Bdellovibrio)
Derived from the reference map by orthology, which does not show that the pathway is active here.

[Reaction sequence 1]
1) Glycerone phosphate <=> D-Glyceraldehyde 3-phosphate. D-Glyceraldehyde 3-phosphate <=> Glycerone phosphate (R01015, EC 5.3.1.1). Catalysed by triosephosphate isomerase (TIM): CIK05_03925.
2) D-Glyceraldehyde 3-phosphate <=> 3-Phospho-D-glyceroyl phosphate. D-Glyceraldehyde 3-phosphate + Orthophosphate + NAD+ <=> 3-Phospho-D-glyceroyl phosphate + NADH + H+ (R01061, EC 1.2.1.12). Catalysed by glyceraldehyde 3-phosphate dehydrogenase (phosphorylating): gap (CIK05_03915).
3) 3-Phospho-D-glyceroyl phosphate <=> 3-Phospho-D-glycerate. ATP + 3-Phospho-D-glycerate <=> ADP + 3-Phospho-D-glyceroyl phosphate (R01512, EC 2.7.2.3). Catalysed by phosphoglycerate kinase: pgk (CIK05_03920).
4) 3-Phospho-D-glycerate <=> 2-Phospho-D-glycerate. 2-Phospho-D-glycerate <=> 3-Phospho-D-glycerate (R01518, EC 5.4.2.11). Catalysed by 2,3-bisphosphoglycerate-dependent phosphoglycerate mutase: CIK05_04855; 2,3-bisphosphoglycerate-dependent phosphoglycerate mutase: CIK05_03545.
5) 2-Phospho-D-glycerate <=> Phosphoenolpyruvate. 2-Phospho-D-glycerate <=> Phosphoenolpyruvate + H2O (R00658, EC 4.2.1.11). Catalysed by enolase 1/2/3: CIK05_13095.
6) Phosphoenolpyruvate => Pyruvate. ATP + Pyruvate <=> ADP + Phosphoenolpyruvate (R00200, EC 2.7.1.40). Catalysed by pyruvate kinase: pyk (CIK05_08740).

[Reaction sequence 2]
1) D-Fructose 6-phosphate + D-Glyceraldehyde 3-phosphate <=> D-Erythrose 4-phosphate + D-Xylulose 5-phosphate (R01067, EC 2.2.1.1). Catalysed by transketolase: CIK05_02260.
2) D-Erythrose 4-phosphate + D-Fructose 6-phosphate <=> Sedoheptulose 7-phosphate + D-Glyceraldehyde 3-phosphate. Sedoheptulose 7-phosphate + D-Glyceraldehyde 3-phosphate <=> D-Erythrose 4-phosphate + D-Fructose 6-phosphate (R08575, EC 2.2.1.2). Catalysed by transaldolase: fsa (CIK05_00535).
3) Sedoheptulose 7-phosphate + D-Glyceraldehyde 3-phosphate <=> D-Ribose 5-phosphate + D-Xylulose 5-phosphate (R01641, EC 2.2.1.1). Catalysed by transketolase: CIK05_02260.
4) D-Xylulose 5-phosphate <=> D-Ribulose 5-phosphate. D-Ribulose 5-phosphate <=> D-Xylulose 5-phosphate (R01529, EC 5.1.3.1). Catalysed by ribulose-phosphate 3-epimerase: rpe (CIK05_04790).
5) D-Ribulose 5-phosphate <=> D-Ribose 5-phosphate. D-Ribose 5-phosphate <=> D-Ribulose 5-phosphate (R01056, EC 5.3.1.6). Catalysed by ribose 5-phosphate isomerase B: rpiB (CIK05_08345).

[Reaction sequence 3]
1) Oxaloacetate + Acetyl-CoA => Citrate. Citrate + CoA <=> Acetyl-CoA + H2O + Oxaloacetate (R00351, EC 2.3.3.1, 2.3.3.5). Catalysed by citrate synthase: CIK05_02770; 2-methylcitrate synthase: CIK05_06295.
2) Citrate => Isocitrate. Citrate <=> cis-Aconitate + H2O (R01325, EC 4.2.1.3). Catalysed by aconitate hydratase A / 2-methylisocitrate dehydratase: CIK05_04705. Then: Isocitrate <=> cis-Aconitate + H2O (R01900, EC 4.2.1.3). Catalysed by aconitate hydratase A / 2-methylisocitrate dehydratase: CIK05_04705. Alternatively: Citrate <=> Isocitrate (R01324, EC 4.2.1.3). Catalysed by aconitate hydratase A / 2-methylisocitrate dehydratase: CIK05_04705.
3) Isocitrate => 2-Oxoglutarate. Isocitrate + NADP+ <=> Oxalosuccinate + NADPH + H+ (R01899, EC 1.1.1.42). Catalysed by isocitrate dehydrogenase: CIK05_02160. Then: Oxalosuccinate <=> 2-Oxoglutarate + CO2 (R00268, EC 1.1.1.42). Catalysed by isocitrate dehydrogenase: CIK05_02160. Alternatively: Isocitrate + NADP+ <=> 2-Oxoglutarate + CO2 + NADPH + H+ (R00267, EC 1.1.1.42). Catalysed by isocitrate dehydrogenase: CIK05_02160.

[Reaction sequence 4]
1) L-Serine + L-Homocysteine => L-Cystathionine. L-Serine + L-Homocysteine <=> L-Cystathionine + H2O (R01290, EC 4.2.1.22). Catalysed by cystathionine beta-synthase: CIK05_15520.
2) L-Cystathionine => L-Cysteine. L-Cystathionine + H2O <=> L-Cysteine + Ammonia + 2-Oxobutanoate (R01001, EC 4.4.1.1). Catalysed by cystathionine gamma-lyase: CIK05_15515.

[Reaction sequence 5 (genes listed for only part of it)]
1) L-Aspartate => 4-Phospho-L-aspartate. ATP + L-Aspartate <=> ADP + 4-Phospho-L-aspartate (R00480, EC 2.7.2.4). Catalysed by aspartate kinase: CIK05_02640, CIK05_07390.
2) 4-Phospho-L-aspartate => L-Aspartate 4-semialdehyde. L-Aspartate 4-semialdehyde + Orthophosphate + NADP+ <=> 4-Phospho-L-aspartate + NADPH + H+ (R02291, EC 1.2.1.11). Catalysed by aspartate-semialdehyde dehydrogenase: CIK05_02515.
3) L-Aspartate 4-semialdehyde => (2S,4S)-4-Hydroxy-2,3,4,5-tetrahydrodipicolinate. L-Aspartate 4-semialdehyde + Pyruvate <=> (2S,4S)-4-Hydroxy-2,3,4,5-tetrahydrodipicolinate + H2O (R10147, EC 4.3.3.7). Catalysed by 4-hydroxy-tetrahydrodipicolinate synthase: CIK05_00545.
4) (2S,4S)-4-Hydroxy-2,3,4,5-tetrahydrodipicolinate => 2,3,4,5-Tetrahydrodipicolinate. 2,3,4,5-Tetrahydrodipicolinate + NAD+ + H2O <=> (2S,4S)-4-Hydroxy-2,3,4,5-tetrahydrodipicolinate + NADH + H+ (R04198, EC 1.17.1.8). Catalysed by 4-hydroxy-tetrahydrodipicolinate reductase: CIK05_00540. Alternatively: 2,3,4,5-Tetrahydrodipicolinate + NADP+ + H2O <=> (2S,4S)-4-Hydroxy-2,3,4,5-tetrahydrodipicolinate + NADPH + H+ (R04199, EC 1.17.1.8). Catalysed by 4-hydroxy-tetrahydrodipicolinate reductase: CIK05_00540.
5) 2,3,4,5-Tetrahydrodipicolinate => N-Succinyl-2-L-amino-6-oxoheptanedioate. Succinyl-CoA + 2,3,4,5-Tetrahydrodipicolinate + H2O <=> CoA + N-Succinyl-2-L-amino-6-oxoheptanedioate (R04365, EC 2.3.1.117). Catalysed by 2,3,4,5-tetrahydropyridine-2,6-dicarboxylate N-succinyltransferase: CIK05_09785.
6) N-Succinyl-2-L-amino-6-oxoheptanedioate => N-Succinyl-LL-2,6-diaminoheptanedioate. Reaction R04475. No gene is listed for this step.
7) N-Succinyl-LL-2,6-diaminoheptanedioate => LL-2,6-Diaminoheptanedioate. Reaction R02734. No gene is listed for this step.
8) LL-2,6-Diaminoheptanedioate <=> meso-2,6-Diaminoheptanedioate (R02735, EC 5.1.1.7). Catalysed by diaminopimelate epimerase: dapF (CIK05_00550).
9) meso-2,6-Diaminoheptanedioate => L-Lysine. meso-2,6-Diaminoheptanedioate <=> L-Lysine + CO2 (R00451, EC 4.1.1.20). Catalysed by diaminopimelate decarboxylase: lysA (CIK05_09775).

[Reaction sequence 6 (genes listed for only part of it)]
1) Phosphoenolpyruvate + D-Erythrose 4-phosphate => 2-Dehydro-3-deoxy-D-arabino-heptonate 7-phosphate. Phosphoenolpyruvate + D-Erythrose 4-phosphate + H2O <=> 2-Dehydro-3-deoxy-D-arabino-heptonate 7-phosphate + Orthophosphate (R01826, EC 2.5.1.54). Catalysed by 3-deoxy-7-phosphoheptulonate synthase: aroF (CIK05_02215).
2) 2-Dehydro-3-deoxy-D-arabino-heptonate 7-phosphate => 3-Dehydroquinate. 2-Dehydro-3-deoxy-D-arabino-heptonate 7-phosphate <=> 3-Dehydroquinate + Orthophosphate (R03083, EC 4.2.3.4). Catalysed by 3-dehydroquinate synthase: CIK05_02165.
3) 3-Dehydroquinate => 3-Dehydroshikimate. Reaction R03084. No gene is listed for this step.
4) 3-Dehydroshikimate => Shikimate. Reaction R02413. No gene is listed for this step.
5) Shikimate => Shikimate 3-phosphate. Reaction R02412. No gene is listed for this step.
6) Shikimate 3-phosphate => 5-O-(1-Carboxyvinyl)-3-phosphoshikimate. Phosphoenolpyruvate + Shikimate 3-phosphate <=> Orthophosphate + 5-O-(1-Carboxyvinyl)-3-phosphoshikimate (R03460, EC 2.5.1.19). Catalysed by 3-phosphoshikimate 1-carboxyvinyltransferase: CIK05_02170.
7) 5-O-(1-Carboxyvinyl)-3-phosphoshikimate => Chorismate. 5-O-(1-Carboxyvinyl)-3-phosphoshikimate <=> Chorismate + Orthophosphate (R01714, EC 4.2.3.5). Catalysed by chorismate synthase: aroC (CIK05_02180).

[Further reactions]
- Pyruvate => (S)-2-Acetolactate. (S)-2-Acetolactate + CO2 <=> 2 Pyruvate (R00226, EC 2.2.1.6). Catalysed by acetolactate synthase I/II/III large subunit: CIK05_13230.
- 3-Methyl-2-oxobutanoic acid <=> L-Valine. L-Valine + 2-Oxoglutarate <=> 3-Methyl-2-oxobutanoic acid + L-Glutamate (R01214, EC 2.6.1.42). Catalysed by branched-chain amino acid aminotransferase: CIK05_13485.
- 2-Oxobutanoate => (S)-2-Aceto-2-hydroxybutanoate. Pyruvate + 2-Oxobutanoate <=> (S)-2-Aceto-2-hydroxybutanoate + CO2 (R08648, EC 2.2.1.6). Catalysed by acetolactate synthase I/II/III large subunit: CIK05_13230.
- (S)-3-Methyl-2-oxopentanoic acid <=> L-Isoleucine. L-Isoleucine + 2-Oxoglutarate <=> (S)-3-Methyl-2-oxopentanoic acid + L-Glutamate (R02199, EC 2.6.1.42). Catalysed by branched-chain amino acid aminotransferase: CIK05_13485.
- L-Cystathionine => L-Homocysteine. L-Cystathionine + H2O <=> L-Homocysteine + Ammonia + Pyruvate (R01286, EC 4.4.1.13). Catalysed by cysteine-S-conjugate beta-lyase: CIK05_00995.
- L-Homocysteine => L-Methionine. 5-Methyltetrahydrofolate + L-Homocysteine <=> Tetrahydrofolate + L-Methionine (R00946, EC 2.1.1.13). Catalysed by 5-methyltetrahydrofolate--homocysteine methyltransferase: CIK05_07200.
- L-Threonine => 2-Oxobutanoate. L-Threonine <=> 2-Oxobutanoate + Ammonia (R00996, EC 4.3.1.19). Catalysed by threonine dehydratase: CIK05_03935.
- L-Methionine => S-Adenosyl-L-methionine. Orthophosphate + Diphosphate + S-Adenosyl-L-methionine <=> ATP + L-Methionine + H2O (R00177, EC 2.5.1.6). Catalysed by S-adenosylmethionine synthetase: CIK05_03280.
- S-Adenosyl-L-homocysteine => S-Ribosyl-L-homocysteine. S-Adenosyl-L-homocysteine + H2O <=> S-Ribosyl-L-homocysteine + Adenine (R00194, EC 3.2.2.9). Catalysed by adenosylhomocysteine nucleosidase: CIK05_12150.
- L-Arginine => L-Ornithine + Urea. L-Arginine + H2O <=> L-Ornithine + Urea (R00551, EC 3.5.3.1). Catalysed by arginase: CIK05_04730.
- D-Fructose 6-phosphate <=> D-Fructose 1,6-bisphosphate. ATP + D-Fructose 6-phosphate <=> ADP + D-Fructose 1,6-bisphosphate (R00756, EC 2.7.1.11). Catalysed by 6-phosphofructokinase 1: pfkA (CIK05_13945).
- D-Fructose 1,6-bisphosphate <=> D-Glyceraldehyde 3-phosphate. D-Fructose 1,6-bisphosphate <=> Glycerone phosphate + D-Glyceraldehyde 3-phosphate (R01068, EC 4.1.2.13). Catalysed by fructose-bisphosphate aldolase, class I: CIK05_09985.
- (S)-1-Pyrroline-5-carboxylate => L-Proline. L-Proline + NADP+ <=> (S)-1-Pyrroline-5-carboxylate + NADPH + H+ (R01251, EC 1.5.1.2). Catalysed by pyrroline-5-carboxylate reductase: CIK05_02430.
- 3-Phospho-D-glycerate <=> 3-Phosphonooxypyruvate. 3-Phospho-D-glycerate + NAD+ <=> 3-Phosphonooxypyruvate + NADH + H+ (R01513, EC 1.1.1.95). Catalysed by D-3-phosphoglycerate dehydrogenase / 2-oxoglutarate reductase: CIK05_04605, CIK05_06250.
- Phenylpyruvate => L-Phenylalanine. L-Phenylalanine + 2-Oxoglutarate <=> Phenylpyruvate + L-Glutamate (R00694, EC 2.6.1.1, 2.6.1.9). Catalysed by aspartate aminotransferase: CIK05_02925, CIK05_13235; histidinol-phosphate aminotransferase: CIK05_03950.
- 3-(4-Hydroxyphenyl)pyruvate => L-Tyrosine. L-Tyrosine + 2-Oxoglutarate <=> 3-(4-Hydroxyphenyl)pyruvate + L-Glutamate (R00734, EC 2.6.1.1, 2.6.1.9). Catalysed by aspartate aminotransferase: CIK05_02925, CIK05_13235; histidinol-phosphate aminotransferase: CIK05_03950.
- L-Serine => O-Acetyl-L-serine. L-Serine + Acetyl-CoA <=> O-Acetyl-L-serine + CoA (R00586, EC 2.3.1.30). Catalysed by serine O-acetyltransferase: cysE (CIK05_12670).
- D-Ribose 5-phosphate => 5-Phospho-alpha-D-ribose 1-diphosphate. ATP + D-Ribose 5-phosphate <=> AMP + 5-Phospho-alpha-D-ribose 1-diphosphate (R01049, EC 2.7.6.1). Catalysed by ribose-phosphate pyrophosphokinase: CIK05_11590.
- 3-(Imidazol-4-yl)-2-oxopropyl phosphate => L-Histidinol phosphate. L-Histidinol phosphate + 2-Oxoglutarate <=> 3-(Imidazol-4-yl)-2-oxopropyl phosphate + L-Glutamate (R03243, EC 2.6.1.9). Catalysed by histidinol-phosphate aminotransferase: CIK05_03950.
- L-Aspartate <=> Oxaloacetate. L-Aspartate + 2-Oxoglutarate <=> Oxaloacetate + L-Glutamate (R00355, EC 2.6.1.1). Catalysed by aspartate aminotransferase: CIK05_02925, CIK05_13235.
- L-Glutamate => L-Glutamine. ATP + L-Glutamate + Ammonia <=> ADP + Orthophosphate + L-Glutamine (R00253, EC 6.3.1.2). Catalysed by glutamine synthetase: CIK05_05035.
- L-Threonine <=> Glycine. L-Threonine <=> Glycine + Acetaldehyde (R00751, EC 4.1.2.48). Catalysed by threonine aldolase: CIK05_09340.
- Glycine <=> L-Serine. 5,10-Methylenetetrahydrofolate + Glycine + H2O <=> Tetrahydrofolate + L-Serine (R00945, EC 2.1.2.1). Catalysed by glycine hydroxymethyltransferase: glyA (CIK05_08340).
- L-Serine => Pyruvate. L-Serine <=> Pyruvate + Ammonia (R00220, EC 4.3.1.19). Catalysed by threonine dehydratase: CIK05_03935.
- (S)-1-Pyrroline-5-carboxylate => L-Proline. L-Proline + NAD+ <=> (S)-1-Pyrroline-5-carboxylate + NADH + H+ (R01248, EC 1.5.1.2). Catalysed by pyrroline-5-carboxylate reductase: CIK05_02430.
- L-Phenylalanine => L-Tyrosine. Tetrahydrobiopterin + L-Phenylalanine + Oxygen <=> Dihydrobiopterin + L-Tyrosine + H2O (R01795, EC 1.14.16.1). Catalysed by phenylalanine-4-hydroxylase: CIK05_14640.
- L-Leucine <=> 4-Methyl-2-oxopentanoate. L-Leucine + 2-Oxoglutarate <=> 4-Methyl-2-oxopentanoate + L-Glutamate (R01090, EC 2.6.1.42). Catalysed by branched-chain amino acid aminotransferase: CIK05_13485.

This pathway is Biosynthesis of amino acids - Bdellovibrio sp. qaytius.
KEGG pathway bdq01230
Class: Pathway map

[Modules complete in this genome]
- Cysteine biosynthesis, homocysteine + serine => cysteine (M00338)
- Citrate cycle, first carbon oxidation, oxaloacetate => 2-oxoglutarate (M00010)
- Glycolysis, core module involving three-carbon compounds (M00002)
- PRPP biosynthesis, ribose-5P => PRPP (M00005)
- Pentose phosphate pathway, non-oxidative phase, fructose-6P => ribose-5P (M00007)
